Path2Models BMID000000140557: Isoquinoline alkaloid biosynthesis
Organism: Shewanella violacea (strain JCM 10179 / CIP 106290 / LMG 19151 / DSS12)
2 reactions and 5 genes.
The model assigns no subsystems; reactions are grouped by the KEGG pathway of their KEGG reaction, so a group may be only a fragment of its pathway. Arrows are two-way because the pipeline did not curate directions.

1. L-tyrosine:2-oxoglutarate aminotransferase, EC 2.6.1.1, 2.6.1.5, 2.6.1.57, 2.6.1.9
   2-oxoglutarate + L-tyrosine zwitterion <=> 3-(4-hydroxyphenyl)pyruvate + L-glutamate  (intracellular)
   Genes: SVI_2070 or SVI_2490 or SVI_2157 or MetaCyc_GCRO_2140_MONOMER or MetaCyc_GCRO_2230_MONOMER
   KEGG R00734

2. L-Tyrosine:oxygen oxidoreductase (deaminating), EC 1.4.3.2
   H(+) + H2O + dioxygen + L-tyrosine zwitterion <=> H(+) + NH4(+) + 3-(4-hydroxyphenyl)pyruvate + hydrogen peroxide  (intracellular)
   Genes: SVI_2070 or SVI_2157 or SVI_2490
   KEGG R00729